# Cardiolipin Biosynthesis CL(13:0/a-21:0/23:0/25:0) (PW273129)

Organism: Mus musculus
Category: Metabolic
Propagated by homology from PW198636

## Summary
Cardiolipin (CL) is an important component of the inner mitochondrial membrane where it constitutes about 20% of the total lipid composition. It is essential for the optimal function of numerous enzymes that are involved in mitochondrial energy metabolism (Wikipedia). Cardiolipin biosynthesis occurs mainly in the mitochondria, but there also exists an alternative synthesis route for CDP-diacylglycerol that takes place in the endoplasmic reticulum. This second route may supplement this pathway. All membrane-localized enzymes are coloured dark green in the image. First, dihydroxyacetone phosphate (or glycerone phosphate) from glycolysis is used by the cytosolic enzyme glycerol-3-phosphate dehydrogenase [NAD(+)] to synthesize sn-glycerol 3-phosphate. Second, the mitochondrial outer membrane enzyme glycerol-3-phosphate acyltransferase esterifies an acyl-group to the sn-1 position of sn-glycerol 3-phosphate to form 1-acyl-sn-glycerol 3-phosphate (lysophosphatidic acid or LPA). Third, the enzyme 1-acyl-sn-glycerol-3-phosphate acyltransferase converts LPA into phosphatidic acid (PA or 1,2-diacyl-sn-glycerol 3-phosphate) by esterifying an acyl-group to the sn-2 position of the glycerol backbone. PA is then transferred to the inner mitochondrial membrane to continue cardiolipin synthesis. Fourth, magnesium-dependent phosphatidate cytidylyltransferase catalyzes the conversion of PA into CDP-diacylglycerol. Fifth, CDP-diacylglycerol--glycerol-3-phosphate 3-phosphatidyltransferase synthesizes phosphatidylglycerophosphate (PGP). Sixth, phosphatidylglycerophosphatase and protein-tyrosine phosphatase dephosphorylates PGP to form phosphatidylglycerol (PG). Last, cardiolipin synthase catalyzes the synthesis of cardiolipin by transferring a phosphatidyl group from a second CDP-diacylglycerol to PG. It requires a divalent metal cation cofactor.